# Metabolic pathways - Pseudomonas aeruginosa NCGM 1900 (part 7 of 10)
KEGG pathway paeb01100
Organism: Pseudomonas aeruginosa NCGM 1900 (Prokaryotes > Bacteria > other Gammaproteobacteria > Pseudomonas)
Derived from the reference map by orthology, which does not show that the pathway is active here.

## Further reactions
* Amylose <=> Starch (R02110, EC 2.4.1.18). Catalysed by 1,4-alpha-glucan branching enzyme: glgB (NCGM1900_4327).
* Starch <=> Maltodextrin. Starch + n H2O <=> (n+1) Maltodextrin (R11261, EC 3.2.1.68). Catalysed by isoamylase: glgX (NCGM1900_4319).
* L-Threonine <=> 2-Oxobutanoate. L-Threonine <=> 2-Oxobutanoate + Ammonia (R00996, EC 4.3.1.19). Catalysed by threonine dehydratase: ilvA1, NCGM1900_1875, ilvA2.
* L-Cystathionine <=> L-Cysteine. L-Cystathionine + H2O <=> L-Cysteine + Ammonia + 2-Oxobutanoate (R01001, EC 4.4.1.1). Catalysed by cystathionine gamma-lyase: NCGM1900_0407.
* 7,8-Dihydroneopterin 3'-triphosphate <=> 6-Pyruvoyltetrahydropterin. 7,8-Dihydroneopterin 3'-triphosphate <=> 6-Pyruvoyltetrahydropterin + Triphosphate (R04286, EC 4.2.3.12). Catalysed by 6-pyruvoyltetrahydropterin/6-carboxytetrahydropterin synthase: ptpS.
* Ammonia <=> L-Glutamine. ATP + L-Glutamate + Ammonia <=> ADP + Orthophosphate + L-Glutamine (R00253, EC 6.3.1.2). Catalysed by glutamine synthetase: NCGM1900_0293, spuB (NCGM1900_0295), NCGM1900_2919, NCGM1900_4447, NCGM1900_5012, glnA (NCGM1900_5877), NCGM1900_6367, NCGM1900_6381.
* L-Aspartate 4-semialdehyde <=> L-2,4-Diaminobutanoate. L-Glutamate + L-Aspartate 4-semialdehyde <=> 2-Oxoglutarate + L-2,4-Diaminobutanoate (R06977, EC 2.6.1.76). Catalysed by diaminobutyrate-2-oxoglutarate transaminase: pvdH (NCGM1900_4117).
* Propanoyl-CoA <=> Propenoyl-CoA. Electron-transferring flavoprotein + Propanoyl-CoA <=> Reduced electron-transferring flavoprotein + Propenoyl-CoA (R04432, EC 1.3.8.1). Catalysed by butyryl-CoA dehydrogenase: acdA.
* 3-Oxopropanoate <=> Acetyl-CoA. 3-Oxopropanoate + CoA + NAD+ <=> Acetyl-CoA + CO2 + NADH + H+ (R00705, EC 1.2.1.18, 1.2.1.27). Catalysed by malonate-semialdehyde dehydrogenase (acetylating) / methylmalonate-semialdehyde dehydrogenase: mmsA (NCGM1900_0121), NCGM1900_2032, mmsA (NCGM1900_2712).
* 3-Oxopropanoate <=> Acetyl-CoA. 3-Oxopropanoate + CoA + NADP+ <=> Acetyl-CoA + CO2 + NADPH + H+ (R00706, EC 1.2.1.18). Catalysed by malonate-semialdehyde dehydrogenase (acetylating) / methylmalonate-semialdehyde dehydrogenase: mmsA, NCGM1900_2032.
* N-Acylsphingosine <=> Sphingosine. N-Acylsphingosine + H2O <=> Fatty acid + Sphingosine (R01494, EC 3.5.1.23). Catalysed by neutral ceramidase: NCGM1900_1881.
* Reduced FMN <=> FMN. Reduced FMN + NAD+ <=> FMN + NADH + H+ (R05705, EC 1.5.1.36). Catalysed by flavin reductase (NADH): hpaC (NCGM1900_0868).
* p-Cumate <=> cis-2,3-Dihydroxy-2,3-dihydro-p-cumate. p-Cumate + Oxygen + NADH + H+ <=> cis-2,3-Dihydroxy-2,3-dihydro-p-cumate + NAD+ (R05247, EC 1.14.12.25). Catalysed by p-cumate 2,3-dioxygenase subunit alpha: NCGM1900_4398; p-cumate 2,3-dioxygenase subunit beta: NCGM1900_4396.
* Acetoacetate <=> (R)-3-Hydroxybutanoate. (R)-3-Hydroxybutanoate + NAD+ <=> Acetoacetate + NADH + H+ (R01361, EC 1.1.1.30). Catalysed by 3-hydroxybutyrate dehydrogenase: bdhA (NCGM1900_4484).
* 1-Dephospho-KDO2-lipid A <=> 1-PEtN-KDO2-lipid A. Phosphatidylethanolamine + 1-Dephospho-KDO2-lipid A <=> Diacylglycerol + 1-PEtN-KDO2-lipid A (R12202, EC 2.7.8.43). Catalysed by lipid A ethanolaminephosphotransferase: NCGM1900_2966, NCGM1900_4516.
* 3-Aminopropanal <=> beta-Alanine. 3-Aminopropanal + NAD+ + H2O <=> beta-Alanine + NADH + H+ (R00904, EC 1.2.1.3). Catalysed by aldehyde dehydrogenase (NAD+): pchA.
* 8-Amino-7-(carboxyamino)nonanoate <=> Dethiobiotin. 8-Amino-7-(carboxyamino)nonanoate + ATP <=> Dethiobiotin + ADP + Orthophosphate (R12934, EC 6.3.3.3). Catalysed by dethiobiotin synthetase: bioD.
* CDP-4-dehydro-6-deoxy-D-glucose <=> CDP-4-dehydro-3,6-dideoxy-D-glucose. CDP-4-dehydro-3,6-dideoxy-D-glucose + NAD+ + H2O <=> CDP-4-dehydro-6-deoxy-D-glucose + NADH + H+ (R03391, EC 1.17.1.1). Catalysed by CDP-4-dehydro-6-deoxyglucose reductase, E3: ubiB (NCGM1900_6033).
* CDP-4-dehydro-6-deoxy-D-glucose <=> CDP-4-dehydro-3,6-dideoxy-D-glucose. CDP-4-dehydro-3,6-dideoxy-D-glucose + NADP+ + H2O <=> CDP-4-dehydro-6-deoxy-D-glucose + NADPH + H+ (R03392, EC 1.17.1.1). Catalysed by CDP-4-dehydro-6-deoxyglucose reductase, E3: ubiB.
* 1D-myo-Inositol 3-phosphate <=> myo-Inositol. 1D-myo-Inositol 3-phosphate + H2O <=> myo-Inositol + Orthophosphate (R01187, EC 3.1.3.25). Catalysed by myo-inositol-1(or 4)-monophosphatase: suhB (NCGM1900_1159).
* L-Arginine <=> Agmatine. L-Arginine <=> Agmatine + CO2 (R00566, EC 4.1.1.19). Catalysed by arginine decarboxylase: adi (NCGM1900_4680); arginine decarboxylase: speA (NCGM1900_5577).
* gamma-Glutamyl-gamma-aminobutyraldehyde <=> 4-(L-gamma-Glutamylamino)butanoate. gamma-Glutamyl-gamma-aminobutyraldehyde + NAD+ + H2O <=> 4-(L-gamma-Glutamylamino)butanoate + NADH + H+ (R07417, EC 1.2.1.99). Catalysed by 4-(gamma-glutamylamino)butanal dehydrogenase: aldH (NCGM1900_0210), aldH (NCGM1900_0765).
* gamma-Glutamyl-gamma-aminobutyraldehyde <=> 4-(L-gamma-Glutamylamino)butanoate. gamma-Glutamyl-gamma-aminobutyraldehyde + NADP+ + H2O <=> 4-(L-gamma-Glutamylamino)butanoate + NADPH + H+ (R07418, EC 1.2.1.99). Catalysed by 4-(gamma-glutamylamino)butanal dehydrogenase: aldH.
* (S)-Malate <=> Pyruvate + CO2. (S)-Malate + NADP+ <=> Pyruvate + CO2 + NADPH + H+ (R00216, EC 1.1.1.40). Catalysed by malate dehydrogenase (oxaloacetate-decarboxylating)(NADP+): maeB (NCGM1900_5801).
* UDP-alpha-D-galactose <=> UDP-glucose. UDP-glucose <=> UDP-alpha-D-galactose (R00291, EC 5.1.3.2). Catalysed by UDP-glucose 4-epimerase: NCGM1900_0892.
* sn-Glycerol 3-phosphate <=> 1-Acyl-sn-glycerol 3-phosphate. sn-Glycerol 3-phosphate + Acyl-CoA <=> 1-Acyl-sn-glycerol 3-phosphate + CoA (R00851, EC 2.3.1.15). Catalysed by glycerol-3-phosphate O-acyltransferase: plsB (NCGM1900_2603).
* 1-Acyl-sn-glycerol 3-phosphate <=> Phosphatidate. Phosphatidate + CoA <=> 1-Acyl-sn-glycerol 3-phosphate + Acyl-CoA (R02241, EC 2.3.1.51). Catalysed by 1-acyl-sn-glycerol-3-phosphate acyltransferase: NCGM1900_0005.
* (S)-1-Pyrroline-5-carboxylate <=> L-Proline. L-Proline + NAD+ <=> (S)-1-Pyrroline-5-carboxylate + NADH + H+ (R01248, EC 1.5.1.2). Catalysed by pyrroline-5-carboxylate reductase: proC.
* N6-Hydroxy-L-lysine <=> N6-Acetyl-N6-hydroxy-L-lysine. Acetyl-CoA + N6-Hydroxy-L-lysine <=> CoA + N6-Acetyl-N6-hydroxy-L-lysine (R03168, EC 2.3.1.102). Catalysed by acetyl CoA:N6-hydroxylysine acetyl transferase: NCGM1900_4102.
* Prephenate <=> 3-(4-Hydroxyphenyl)pyruvate. Prephenate + NAD+ <=> 3-(4-Hydroxyphenyl)pyruvate + CO2 + NADH + H+ (R01728, EC 1.3.1.12). Catalysed by cyclohexadieny/prephenate dehydrogenase / 3-phosphoshikimate 1-carboxyvinyltransferase: NCGM1900_3139.
* 4-Aminobutanoate <=> Succinate semialdehyde. 4-Aminobutanoate + 2-Oxoglutarate <=> Succinate semialdehyde + L-Glutamate (R01648, EC 2.6.1.19). Catalysed by 5-aminovalerate/4-aminobutyrate aminotransferase: gabT.
* Succinate semialdehyde <=> Succinate. Succinate semialdehyde + NAD+ + H2O <=> Succinate + NADH + H+ (R00713, EC 1.2.1.16). Catalysed by succinate-semialdehyde dehydrogenase / glutarate-semialdehyde dehydrogenase: gabD.
* Succinate semialdehyde <=> Succinate. Succinate semialdehyde + NADP+ + H2O <=> Succinate + NADPH + H+ (R00714, EC 1.2.1.16, 1.2.1.79). Catalysed by succinate-semialdehyde dehydrogenase / glutarate-semialdehyde dehydrogenase: gabD.
* Siroheme <=> 12,18-Didecarboxysiroheme. Siroheme <=> 12,18-Didecarboxysiroheme + 2 CO2 (R12000, EC 4.1.1.111). Catalysed by siroheme decarboxylase: nirH (NCGM1900_0524), nirG (NCGM1900_0525), nirL (NCGM1900_0526), nirD (NCGM1900_0527).
* L-Arogenate <=> L-Phenylalanine. L-Arogenate <=> L-Phenylalanine + H2O + CO2 (R00691, EC 4.2.1.51, 4.2.1.91). Catalysed by cyclohexadienyl dehydratase: pheC; chorismate mutase / prephenate dehydratase: pheA.
* L-Ornithine <=> Putrescine. L-Ornithine <=> Putrescine + CO2 (R00670, EC 4.1.1.17). Catalysed by ornithine decarboxylase: speC (NCGM1900_2352).
* Nitrate <=> Nitrite. Nitrate + Hydroquinone <=> Nitrite + Quinone + H2O (R09497, EC 1.7.5.1). Catalysed by nitrate reductase / nitrite oxidoreductase, alpha subunit: narG; nitrate reductase / nitrite oxidoreductase, beta subunit: narH; nitrate reductase gamma subunit: narI.
* Thiosulfate <=> Tetrathionate. 2 Thiosulfate + 2 Ferricytochrome c <=> Tetrathionate + 2 Ferrocytochrome c (R00029, EC 1.8.2.2). Catalysed by thiosulfate dehydrogenase: NCGM1900_2409, NCGM1900_4048.
* Hexadecanoic acid <=> Palmitoyl-CoA. ATP + Hexadecanoic acid + CoA <=> AMP + Palmitoyl-CoA + Diphosphate (R01280, EC 6.2.1.3). Catalysed by long-chain-fatty-acid---CoA ligase: fadD2 (NCGM1900_2980), fadD1 (NCGM1900_2981), NCGM1900_4957.
* Ubiquinone + NADH + H+ => Ubiquinol + NAD+. Ubiquinone + NADH + H+ + 4 H+ <=> Ubiquinol + NAD+ + 4 H+ (R11945, EC 7.1.1.2). Catalysed by NADH-quinone oxidoreductase subunit A: nuoA (NCGM1900_3876), nuoA (NCGM1900_4607); NADH-quinone oxidoreductase subunit B: nuoB (NCGM1900_3875); NADH-quinone oxidoreductase subunit E: nuoE (NCGM1900_3873); NADH-quinone oxidoreductase subunit F: nuoF (NCGM1900_3872); NADH-quinone oxidoreductase subunit G: nuoG (NCGM1900_3871); NADH-quinone oxidoreductase subunit H: nuoH (NCGM1900_3870); NADH-quinone oxidoreductase subunit I: nuoI (NCGM1900_3869); NADH-quinone oxidoreductase subunit J: nuoJ (NCGM1900_3868); NADH-quinone oxidoreductase subunit K: nuoK (NCGM1900_3867); NADH-quinone oxidoreductase subunit L: nuoL (NCGM1900_3866); NADH-quinone oxidoreductase subunit M: nuoM (NCGM1900_3865); NADH-quinone oxidoreductase subunit N: nuoN (NCGM1900_3864); NADH-quinone oxidoreductase subunit C/D: nuoD (NCGM1900_3874).
* D-Ribose 5-phosphate <=> 5-Phospho-alpha-D-ribose 1-diphosphate. ATP + D-Ribose 5-phosphate <=> AMP + 5-Phospho-alpha-D-ribose 1-diphosphate (R01049, EC 2.7.6.1). Catalysed by ribose-phosphate pyrophosphokinase: prs (NCGM1900_5381).
* 2-Oxoadipate <=> Glutaryl-CoA. 2-Oxoadipate + CoA + NAD+ <=> Glutaryl-CoA + CO2 + NADH + H+ (R01933, EC 1.2.1.-). Catalysed by dihydrolipoyl dehydrogenase: lpdV, lpdG, lpd3; 2-oxoglutarate dehydrogenase E2 component (dihydrolipoamide succinyltransferase): sucB.
* 3-Dehydroshikimate <=> 3,4-Dihydroxybenzoate. 3-Dehydroshikimate <=> 3,4-Dihydroxybenzoate + H2O (R01627, EC 4.2.1.118). Catalysed by 3-dehydroshikimate dehydratase: NCGM1900_0233.
* Malonyl-[acyl-carrier protein] + Hexadecanoyl-[acp] <=> 3-Oxostearoyl-[acp]. Hexadecanoyl-[acp] + Malonyl-[acyl-carrier protein] <=> 3-Oxostearoyl-[acp] + Acyl-carrier protein + CO2 (R07762, EC 2.3.1.179, 2.3.1.41). Catalysed by 3-oxoacyl-[acyl-carrier-protein] synthase I: NCGM1900_0092, fabB; 3-oxoacyl-[acyl-carrier-protein] synthase II: fabF1, fabF2.
* 3-Oxostearoyl-[acp] <=> (3R)-3-Hydroxyoctadecanoyl-[acyl-carrier protein]. 3-Oxostearoyl-[acp] + NADPH + H+ <=> (3R)-3-Hydroxyoctadecanoyl-[acyl-carrier protein] + NADP+ (R07763, EC 1.1.1.100). Catalysed by 3-oxoacyl-[acyl-carrier protein] reductase: fabG, NCGM1900_5114.
* (3R)-3-Hydroxyoctadecanoyl-[acyl-carrier protein] <=> (2E)-Octadecenoyl-[acp]. (3R)-3-Hydroxyoctadecanoyl-[acyl-carrier protein] <=> (2E)-Octadecenoyl-[acp] + H2O (R07764, EC 2.3.1.-, 4.2.1.-). Catalysed by 3-hydroxyacyl-[acyl-carrier-protein] dehydratase: fabZ.
* (2E)-Octadecenoyl-[acp] <=> Octadecanoyl-[acyl-carrier protein]. (2E)-Octadecenoyl-[acp] + NADH + H+ <=> Octadecanoyl-[acyl-carrier protein] + NAD+ (R07765, EC 1.3.1.9). Catalysed by enoyl-[acyl-carrier protein] reductase I: fabI.
* Retinol <=> Retinal. Retinol + NAD+ <=> Retinal + NADH + H+ (R02124, EC 1.1.1.1). Catalysed by S-(hydroxymethyl)glutathione dehydrogenase / alcohol dehydrogenase: adhC (NCGM1900_2647), NCGM1900_3514; alcohol dehydrogenase, propanol-preferring: adhA (NCGM1900_6279).
* CoA <=> Acyl-carrier protein. CoA + Apo-[acyl-carrier protein] <=> Adenosine 3',5'-bisphosphate + Acyl-carrier protein (R01625, EC 2.7.8.7). Catalysed by enterobactin synthetase component D / holo-[acyl-carrier protein] synthase: pcpS (NCGM1900_1428).
* Acyl-carrier protein <=> Pantetheine 4'-phosphate. Acyl-carrier protein + H2O <=> Pantetheine 4'-phosphate + Apo-[acyl-carrier protein] (R01623, EC 3.1.4.14). Catalysed by acyl carrier protein phosphodiesterase: NCGM1900_2181.
* Pantetheine 4'-phosphate <=> Dephospho-CoA. Dephospho-CoA + H2O <=> Pantetheine 4'-phosphate + AMP (R03036, EC 3.6.1.9). Catalysed by nucleoside triphosphate diphosphatase: mazG (NCGM1900_1783).
* Acetoacetyl-CoA <=> Acetoacetate. Succinyl-CoA + Acetoacetate <=> Succinate + Acetoacetyl-CoA (R00410, EC 2.8.3.5). Catalysed by 3-oxoacid CoA-transferase subunit A: scoA (NCGM1900_4488); 3-oxoacid CoA-transferase subunit B: scoB (NCGM1900_4487).
* Acetoacetyl-CoA <=> Acetoacetate. ATP + Acetoacetate + CoA <=> AMP + Diphosphate + Acetoacetyl-CoA (R01357, EC 6.2.1.16). Catalysed by acetoacetyl-CoA synthetase: acsA (NCGM1900_4490).
* Acetoacetyl-CoA <=> (S)-3-Hydroxybutanoyl-CoA. (S)-3-Hydroxybutanoyl-CoA + NADP+ <=> Acetoacetyl-CoA + NADPH + H+ (R01976, EC 1.1.1.157). Catalysed by 3-hydroxybutyryl-CoA dehydrogenase: paaH.
* (S)-3-Hydroxybutanoyl-CoA <=> (R)-3-Hydroxybutanoyl-CoA (R03276, EC 5.1.2.3). Catalysed by 3-hydroxyacyl-CoA dehydrogenase / enoyl-CoA hydratase / 3-hydroxybutyryl-CoA epimerase: fadB; 3-hydroxyacyl-CoA dehydrogenase / enoyl-CoA hydratase / 3-hydroxybutyryl-CoA epimerase / enoyl-CoA isomerase: fadB.
* (R)-3-Hydroxybutanoyl-CoA <=> Poly-beta-hydroxybutyrate. n (R)-3-Hydroxybutanoyl-CoA <=> Poly-beta-hydroxybutyrate + n CoA (R04254, EC 2.3.1.304). Catalysed by poly[(R)-3-hydroxyalkanoate] polymerase subunit PhaC: phaC1 (NCGM1900_5812), phaC2 (NCGM1900_5814).
* Crotonoyl-CoA <=> Butanoyl-CoA. Butanoyl-CoA + NAD+ <=> Crotonoyl-CoA + NADH + H+ (R01171, EC 1.3.1.44). Catalysed by enoyl-[acyl-carrier protein] reductase / trans-2-enoyl-CoA reductase (NAD+): NCGM1900_3358.
* 3-Oxopropanoate <=> beta-Alanine. L-Alanine + 3-Oxopropanoate <=> Pyruvate + beta-Alanine (R00907, EC 2.6.1.18). Catalysed by beta-alanine--pyruvate transaminase: aptA (NCGM1900_0122), bioA (NCGM1900_6156).
* Propanoyl-CoA <=> Propanoyl phosphate. Propanoyl-CoA + Orthophosphate <=> Propanoyl phosphate + CoA (R00921, EC 2.3.1.8). Catalysed by phosphate acetyltransferase: pta.
* Propanoyl-CoA <=> 2-Methylacetoacetyl-CoA. Propanoyl-CoA + Acetyl-CoA <=> CoA + 2-Methylacetoacetyl-CoA (R00927, EC 2.3.1.16). Catalysed by acetyl-CoA acyltransferase: NCGM1900_2816, fadA, phaA.
* Propanoyl-CoA <=> Enzyme N6-(S-propyldihydrolipoyl)lysine. Propanoyl-CoA + Enzyme N6-(dihydrolipoyl)lysine <=> CoA + Enzyme N6-(S-propyldihydrolipoyl)lysine (R10998, EC 2.3.1.168). Catalysed by 2-oxoisovalerate dehydrogenase E2 component (dihydrolipoyl transacylase): NCGM1900_2855, bkdB.
* 2,5-Dichloro-4-oxohex-2-enedioate <=> 2,5-Dichloro-carboxymethylenebut-2-en-4-olide. 2,5-Dichloro-carboxymethylenebut-2-en-4-olide + H2O <=> 2,5-Dichloro-4-oxohex-2-enedioate (R06835, EC 3.1.1.45). Catalysed by carboxymethylenebutenolidase: ysgA (NCGM1900_3829).
* Fumarate <=> L-Aspartate. L-Aspartate <=> Fumarate + Ammonia (R00490, EC 4.3.1.1). Catalysed by aspartate ammonia-lyase: aspA (NCGM1900_6281).
* L-Glutamate <=> L-Glutamine. L-Glutamine + H2O <=> L-Glutamate + Ammonia (R00256, EC 3.5.1.2, 3.5.1.38, 6.3.5.5). Catalysed by glutaminase: glsA (NCGM1900_4936); carbamoyl-phosphate synthase large subunit: carB; carbamoyl-phosphate synthase small subunit: carA; glutamin-(asparagin-)ase: ansB (NCGM1900_5234).
* 2-Oxoglutaramate <=> 2-Oxoglutarate. 2-Oxoglutaramate + H2O <=> 2-Oxoglutarate + Ammonia (R00269, EC 3.5.1.3). Catalysed by omega-amidase: yafV (NCGM1900_1180).
* L-Glutamate <=> D-Glutamate (R00260, EC 5.1.1.3). Catalysed by glutamate racemase: murI (NCGM1900_5372).
* 2-Oxoglutarate <=> L-Glutamate. 2 L-Glutamate + NADP+ <=> L-Glutamine + 2-Oxoglutarate + NADPH + H+ (R00114, EC 1.4.1.13). Catalysed by glutamate synthase (NADPH) large chain: gltB; glutamate synthase (NADPH) small chain: gltD.
* L-Glutamate <=> (S)-1-Pyrroline-5-carboxylate. (S)-1-Pyrroline-5-carboxylate + NAD+ + 2 H2O <=> L-Glutamate + NADH + H+ (R00707, EC 1.2.1.88). Catalysed by RHH-type transcriptional regulator, proline utilization regulon repressor / proline dehydrogenase / delta 1-pyrroline-5-carboxylate dehydrogenase: putA.
* 2-Oxoglutarate <=> L-Glutamate. L-Glutamate + NAD+ + H2O <=> 2-Oxoglutarate + Ammonia + NADH + H+ (R00243, EC 1.4.1.2). Catalysed by glutamate dehydrogenase: gdhB (NCGM1900_3236).
* Glyoxylate <=> 2-Hydroxy-3-oxopropanoate. 2 Glyoxylate <=> 2-Hydroxy-3-oxopropanoate + CO2 (R00013, EC 4.1.1.47). Catalysed by tartronate-semialdehyde synthase: gcl (NCGM1900_5082).
* Glyoxylate <=> Glycolate. Glycolate + NADP+ <=> Glyoxylate + NADPH + H+ (R00465, EC 1.1.1.79). Catalysed by glyoxylate/hydroxypyruvate/2-ketogluconate reductase: NCGM1900_1076.
* (4R)-4-Hydroxy-2-oxoglutarate <=> L-erythro-4-Hydroxyglutamate. L-erythro-4-Hydroxyglutamate + 2-Oxoglutarate <=> (4R)-4-Hydroxy-2-oxoglutarate + L-Glutamate (R05052, EC 2.6.1.1). Catalysed by aspartate aminotransferase: phhC.
* L-erythro-4-Hydroxyglutamate <=> L-1-Pyrroline-3-hydroxy-5-carboxylate. L-1-Pyrroline-3-hydroxy-5-carboxylate + NAD+ + 2 H2O <=> L-erythro-4-Hydroxyglutamate + NADH + H+ (R04444, EC 1.2.1.88). Catalysed by RHH-type transcriptional regulator, proline utilization regulon repressor / proline dehydrogenase / delta 1-pyrroline-5-carboxylate dehydrogenase: putA.
* L-erythro-4-Hydroxyglutamate <=> L-1-Pyrroline-3-hydroxy-5-carboxylate. L-1-Pyrroline-3-hydroxy-5-carboxylate + NADP+ + 2 H2O <=> L-erythro-4-Hydroxyglutamate + NADPH + H+ (R04445, EC 1.2.1.88). Catalysed by RHH-type transcriptional regulator, proline utilization regulon repressor / proline dehydrogenase / delta 1-pyrroline-5-carboxylate dehydrogenase: putA.
* L-erythro-4-Hydroxyglutamate <=> L-4-Hydroxyglutamate semialdehyde. L-erythro-4-Hydroxyglutamate + NADH + H+ <=> L-4-Hydroxyglutamate semialdehyde + NAD+ + H2O (R05051, EC 1.2.1.88). Catalysed by RHH-type transcriptional regulator, proline utilization regulon repressor / proline dehydrogenase / delta 1-pyrroline-5-carboxylate dehydrogenase: putA.
* Glyoxylate <=> Glycolate. Glycolate + Acceptor <=> Glyoxylate + Reduced acceptor (R00476, EC 1.1.99.14). Catalysed by glycolate dehydrogenase FAD-linked subunit: glcD; glycolate dehydrogenase FAD-binding subunit: glcE; glycolate dehydrogenase iron-sulfur subunit: glcF.
* Pyridoxine <=> Pyridoxine phosphate. ATP + Pyridoxine <=> ADP + Pyridoxine phosphate (R01909, EC 2.7.1.35). Catalysed by pyridoxine kinase: pdxY (NCGM1900_6375).
* Hydroxypyruvate <=> 2-Hydroxy-3-oxopropanoate (R01394, EC 5.3.1.22). Catalysed by hydroxypyruvate isomerase: hyi (NCGM1900_5083).
* Glycine <=> L-Threonine. L-Threonine <=> Glycine + Acetaldehyde (R00751, EC 4.1.2.48). Catalysed by threonine aldolase: NCGM1900_1820, ltaA (NCGM1900_6264).
* Ammonia <=> Hydroxylamine. Ammonia + NAD+ + H2O <=> Hydroxylamine + NADH + H+ (R00143, EC 1.7.99.1). Catalysed by nitrite reductase (NO-forming) / hydroxylamine reductase: nirS.
* Ammonia <=> Carbamoyl phosphate. ATP + Ammonia + HCO3- <=> ADP + Carbamoyl phosphate + H2O (R00150, EC 2.7.2.2). Catalysed by carbamate kinase: arcC (NCGM1900_5964).
* Oxaloacetate <=> Pyruvate. Oxaloacetate <=> Pyruvate + CO2 (R00217, EC 4.1.1.112). Catalysed by oxaloacetate decarboxylase: bcpA (NCGM1900_5613).
* Pyruvate <=> (S)-Lactate. (S)-Lactate + 2 Ferricytochrome c <=> Pyruvate + 2 Ferrocytochrome c + 2 H+ (R00196, EC 1.1.2.3). Catalysed by L-lactate dehydrogenase (cytochrome): lldA (NCGM1900_4147), lldD (NCGM1900_5505).
* Acetate <=> Acetyl-CoA. ATP + Acetate + CoA <=> ADP + Acetyl-CoA + Orthophosphate (R00229, EC 6.2.1.13). Catalysed by acetate---CoA ligase (ADP-forming): pauA (NCGM1900_1595), NCGM1900_5726.
* Acetate <=> Acetyl adenylate. ATP + Acetate <=> Diphosphate + Acetyl adenylate (R00316, EC 6.2.1.1). Catalysed by acetyl-CoA synthetase: acsA, NCGM1900_3967, acsB.
* Acetyl adenylate <=> Acetyl-CoA. Acetyl adenylate + CoA <=> AMP + Acetyl-CoA (R00236, EC 6.2.1.1). Catalysed by acetyl-CoA synthetase: acsA, NCGM1900_3967, acsB.
* Acetaldehyde <=> Acetate. Acetaldehyde + NAD+ + H2O <=> Acetate + NADH + H+ (R00710, EC 1.2.1.3). Catalysed by aldehyde dehydrogenase (NAD+): pchA.
* Acetaldehyde <=> Acetate. Acetaldehyde + NADP+ + H2O <=> Acetate + NADPH + H+ (R00711, EC 1.2.1.-). Catalysed by aldehyde dehydrogenase: NCGM1900_0941, NCGM1900_4503.
* Acetaldehyde <=> Phosphonoacetaldehyde. Phosphonoacetaldehyde + H2O <=> Acetaldehyde + Orthophosphate (R00747, EC 3.11.1.1). Catalysed by phosphonoacetaldehyde hydrolase: phnX (NCGM1900_5262).
* Methylphosphonate <=> alpha-D-Ribose 1-methylphosphonate 5-triphosphate. ATP + Methylphosphonate <=> alpha-D-Ribose 1-methylphosphonate 5-triphosphate + Adenine (R10185, EC 2.7.8.37). Catalysed by alpha-D-ribose 1-methylphosphonate 5-triphosphate synthase subunit PhnL: phnL (NCGM1900_2897); alpha-D-ribose 1-methylphosphonate 5-triphosphate synthase subunit PhnI: phnI (NCGM1900_2894); alpha-D-ribose 1-methylphosphonate 5-triphosphate synthase subunit PhnH: phnH (NCGM1900_2893); alpha-D-ribose 1-methylphosphonate 5-triphosphate synthase subunit PhnG: phnG (NCGM1900_2892).
* alpha-D-Ribose 1-methylphosphonate 5-triphosphate <=> alpha-D-Ribose 1-methylphosphonate 5-phosphate. alpha-D-Ribose 1-methylphosphonate 5-triphosphate + H2O <=> alpha-D-Ribose 1-methylphosphonate 5-phosphate + Diphosphate (R10186, EC 3.6.1.63). Catalysed by alpha-D-ribose 1-methylphosphonate 5-triphosphate diphosphatase: phnM (NCGM1900_2898).
* alpha-D-Ribose 1-methylphosphonate 5-phosphate <=> alpha-D-Ribose 1,2-cyclic phosphate 5-phosphate. alpha-D-Ribose 1-methylphosphonate 5-phosphate + S-Adenosyl-L-methionine + Reduced acceptor <=> alpha-D-Ribose 1,2-cyclic phosphate 5-phosphate + Methane + L-Methionine + 5'-Deoxyadenosine + Acceptor (R10204, EC 4.7.1.1). Catalysed by alpha-D-ribose 1-methylphosphonate 5-phosphate C-P lyase: phnJ (NCGM1900_2895).
* alpha-D-Ribose 1,2-cyclic phosphate 5-phosphate <=> D-Ribose 1,5-bisphosphate. alpha-D-Ribose 1,2-cyclic phosphate 5-phosphate + H2O <=> D-Ribose 1,5-bisphosphate (R10205, EC 3.1.4.55). Catalysed by phosphoribosyl 1,2-cyclic phosphate phosphodiesterase: phnP (NCGM1900_2900).
* D-Ribose 1,5-bisphosphate <=> 5-Phospho-alpha-D-ribose 1-diphosphate. D-Ribose 1,5-bisphosphate + ATP <=> 5-Phospho-alpha-D-ribose 1-diphosphate + ADP (R06836, EC 2.7.4.23). Catalysed by ribose 1,5-bisphosphokinase: phnN (NCGM1900_2899).
* (R)-Lactate <=> Methylglyoxal. (R)-Lactate <=> Methylglyoxal + H2O (R09796, EC 4.2.1.130). Catalysed by D-lactate dehydratase / protein deglycase: yedU (NCGM1900_1460).
* Acetyl phosphate <=> Acetate. Acetyl phosphate + H2O <=> Acetate + Orthophosphate (R00317, EC 3.6.1.7). Catalysed by acylphosphatase: NCGM1900_1761.
* Pyruvate <=> Acetyl-CoA. Pyruvate + CoA + NAD+ <=> Acetyl-CoA + CO2 + NADH + H+ (R00209, EC 1.2.1.104). Catalysed by pyruvate dehydrogenase E1 component: aceE (NCGM1900_5767); dihydrolipoyl dehydrogenase: lpdV, lpdG, lpd3; pyruvate dehydrogenase E2 component (dihydrolipoyllysine-residue acetyltransferase): acoC (NCGM1900_0804), aceF (NCGM1900_5769).
* Pyruvate <=> (R)-Lactate. (R)-Lactate + Acceptor <=> Pyruvate + Reduced acceptor (R00297, EC 1.1.99.6). Catalysed by D-lactate dehydrogenase: NCGM1900_5506.
* Pyruvate <=> (R)-Lactate. (R)-Lactate + NAD+ <=> Pyruvate + NADH + H+ (R00704, EC 1.1.1.28). Catalysed by D-lactate dehydrogenase: ldhA (NCGM1900_1791).
* Pyruvate <=> L-Cysteine. L-Cysteine + H2O <=> Hydrogen sulfide + Pyruvate + Ammonia (R00782, EC 4.4.1.1). Catalysed by cystathionine gamma-lyase: NCGM1900_0407.
* L-Cystine <=> Thiocysteine. L-Cystine + H2O <=> Pyruvate + Ammonia + Thiocysteine (R02408, EC 4.4.1.1). Catalysed by cystathionine gamma-lyase: NCGM1900_0407.
* L-Cysteate <=> 3-Sulfopyruvate. L-Cysteate + 2-Oxoglutarate <=> 3-Sulfopyruvate + L-Glutamate (R02433, EC 2.6.1.1). Catalysed by aspartate aminotransferase: phhC.
* D-Alanine <=> D-Alanyl-D-alanine. ATP + 2 D-Alanine <=> ADP + Orthophosphate + D-Alanyl-D-alanine (R01150, EC 6.3.2.4). Catalysed by D-alanine-D-alanine ligase: ddlA (NCGM1900_0758), ddl (NCGM1900_2240).
* Pyruvate <=> Mercaptopyruvate. Mercaptopyruvate + Thioredoxin <=> Hydrogen sulfide + Pyruvate + Thioredoxin disulfide (R03105, EC 2.8.1.2). Catalysed by thiosulfate/3-mercaptopyruvate sulfurtransferase: sseA (NCGM1900_5282), rhdA (NCGM1900_5702).
* Pyruvate <=> Acetate. Pyruvate + Ubiquinone + H2O <=> Acetate + Ubiquinol + CO2 (R03145, EC 1.2.5.1). Catalysed by pyruvate dehydrogenase (quinone): NCGM1900_4380, poxB (NCGM1900_6137).
* 3-Sulfinylpyruvate <=> 3-Sulfino-L-alanine. 3-Sulfino-L-alanine + 2-Oxoglutarate <=> 3-Sulfinylpyruvate + L-Glutamate (R02619, EC 2.6.1.1). Catalysed by aspartate aminotransferase: phhC.
* L-Cysteine + [Enzyme]-cysteine <=> [Enzyme]-S-sulfanylcysteine. [Enzyme]-cysteine + L-Cysteine <=> [Enzyme]-S-sulfanylcysteine + L-Alanine (R07460, EC 2.8.1.7). Catalysed by cysteine desulfurase: iscS (NCGM1900_1163), iscS (NCGM1900_4422).
* Mercaptopyruvate <=> L-Cysteine. L-Cysteine + 2-Oxoglutarate <=> Mercaptopyruvate + Glutamate (R00896, EC 2.6.1.1). Catalysed by aspartate aminotransferase: phhC.
* Phosphoenolpyruvate <=> Pyruvate. Nucleoside triphosphate + Pyruvate <=> NDP + Phosphoenolpyruvate (R02320, EC 2.7.1.40). Catalysed by pyruvate kinase: pykA, pykF.
* Oxaloacetate <=> L-Aspartate. L-Aspartate + H2O + Oxygen <=> Oxaloacetate + Ammonia + Hydrogen peroxide (R00357, EC 1.4.3.16). Catalysed by L-aspartate oxidase: nadB.
* Glyoxylate <=> Glycolate. Glycolate + NAD+ <=> Glyoxylate + NADH + H+ (R00717, EC 1.1.1.29). Catalysed by glycerate dehydrogenase: hprA.
* 2-Oxoglutarate <=> Succinyl-CoA. 2-Oxoglutarate + CoA + NAD+ <=> Succinyl-CoA + CO2 + NADH + H+ (R08549, EC 1.2.1.105). Catalysed by 2-oxoglutarate dehydrogenase E1 component: kgd; dihydrolipoyl dehydrogenase: lpdV, lpdG, lpd3; 2-oxoglutarate dehydrogenase E2 component (dihydrolipoamide succinyltransferase): sucB.
* D-Glutamate <=> D-Glutamine. D-Glutamine + H2O <=> D-Glutamate + Ammonia (R01579, EC 3.5.1.2, 3.5.1.38). Catalysed by glutaminase: glsA; glutamin-(asparagin-)ase: ansB.
* (3S)-Citramalyl-CoA <=> Itaconyl-CoA. (3S)-Citramalyl-CoA <=> Itaconyl-CoA + H2O (R02491, EC 4.2.1.56). Catalysed by itaconyl-CoA hydratase / mesaconyl-C4 CoA hydratase: NCGM1900_1844.
* (3S)-Citramalyl-CoA <=> (S)-2-Methylmalate. Succinyl-CoA + (S)-2-Methylmalate <=> Succinate + (3S)-Citramalyl-CoA (R03154, EC 2.8.3.22). Catalysed by itaconate CoA-transferase: NCGM1900_1840.
* Long-chain acyl-[acyl-carrier protein] <=> 5'-Methylthioadenosine. Acyl-[acyl-carrier protein] + S-Adenosyl-L-methionine <=> Acyl-carrier protein + 5'-Methylthioadenosine + N-Acyl-L-homoserine lactone (R08940, EC 2.3.1.184). Catalysed by acyl homoserine lactone synthase: lasI (NCGM1900_5154); acyl homoserine lactone synthase: rhlI (NCGM1900_2792).
* 5'-Methylthioadenosine <=> 5'-S-Methyl-5'-thioinosine. 5'-Methylthioadenosine + H2O <=> 5'-S-Methyl-5'-thioinosine + Ammonia (R09660, EC 3.5.4.31). Catalysed by 5-methylthioadenosine/S-adenosylhomocysteine deaminase: NCGM1900_3133.
* 5'-S-Methyl-5'-thioinosine <=> S-Methyl-5-thio-D-ribose 1-phosphate. 5'-S-Methyl-5'-thioinosine + Orthophosphate <=> Hypoxanthine + S-Methyl-5-thio-D-ribose 1-phosphate (R09668, EC 2.4.2.44). Catalysed by 5'-methylthioinosine phosphorylase: NCGM1900_3301.
* Succinate semialdehyde <=> 2,4-Dihydroxyhept-2-enedioate. Succinate semialdehyde + Pyruvate <=> 2,4-Dihydroxyhept-2-enedioate (R01647, EC 4.1.2.52). Catalysed by 4-hydroxy-2-oxoheptanedioate aldolase: hpcH (NCGM1900_0832).
* 2-Methylpropanoyl-CoA <=> 2-Methylprop-2-enoyl-CoA. 2-Methylpropanoyl-CoA + Acceptor <=> 2-Methylprop-2-enoyl-CoA + Reduced acceptor (R02661, EC 1.3.8.1, 1.3.8.7). Catalysed by butyryl-CoA dehydrogenase: acdA; acyl-CoA dehydrogenase: NCGM1900_1843, NCGM1900_3972, NCGM1900_5045, NCGM1900_5727, NCGM1900_5746.
* 2-Methylprop-2-enoyl-CoA <=> (S)-3-Hydroxyisobutyryl-CoA. 2-Methylprop-2-enoyl-CoA + H2O <=> (S)-3-Hydroxyisobutyryl-CoA (R04224, EC 4.2.1.17). Catalysed by enoyl-CoA hydratase: fadB, NCGM1900_4945; 3-hydroxyacyl-CoA dehydrogenase / enoyl-CoA hydratase / 3-hydroxybutyryl-CoA epimerase: fadB; 3-hydroxyacyl-CoA dehydrogenase / enoyl-CoA hydratase / 3-hydroxybutyryl-CoA epimerase / enoyl-CoA isomerase: fadB.
* (S)-3-Hydroxyisobutyrate <=> (S)-Methylmalonate semialdehyde. (S)-3-Hydroxyisobutyrate + NAD+ <=> (S)-Methylmalonate semialdehyde + NADH + H+ (R05066, EC 1.1.1.31). Catalysed by 3-hydroxyisobutyrate dehydrogenase: mmsB (NCGM1900_2713).
* (S)-Methylmalonate semialdehyde <=> Propanoyl-CoA. (S)-Methylmalonate semialdehyde + CoA + NAD+ <=> Propanoyl-CoA + CO2 + NADH + H+ (R00935, EC 1.2.1.27). Catalysed by malonate-semialdehyde dehydrogenase (acetylating) / methylmalonate-semialdehyde dehydrogenase: mmsA, NCGM1900_2032.
